Taurine and hypotaurine metabolism in Bacillus cereus (strain ATCC 14579 / DSM 31)
Subsystem of Path2Models BMID000000140291, a genome-scale metabolic model of Bacillus cereus (strain ATCC 14579 / DSM 31). It holds 5 reactions and 13 genes.
The model assigns no subsystems; reactions are grouped by the KEGG pathway of their KEGG reaction, so a group may be only a fragment of its pathway. Arrows are two-way because the pipeline did not curate directions.

reaction | equation | compartment | EC | gene rule | PMID
L-Alanine:NAD+ oxidoreductase (deaminating) | H2O + L-alanine zwitterion + NAD(+) <=> H(+) + NADH(2-) + NH4(+) + pyruvate | intracellular | 1.4.1.1 | BC0592 or BC4623 or MetaCyc_GJEU_594_MONOMER or MetaCyc_GJEU_4619_MONOMER | -
L-glutamate:NAD+ oxidoreductase (deaminating) | H2O + NAD(+) + L-glutamate <=> H(+) + NADH(2-) + NH4(+) + 2-oxoglutarate | intracellular | 1.4.1.2, 1.4.1.3, 1.4.1.4 | BC1491 or BC0511 or BC1546 or MetaCyc_GJEU_1491_MONOMER | -
acetyl-CoA:phosphate acetyltransferase | CoA + acetyl phosphate(2-) <=> acetyl-CoA(4-) + phosphate | intracellular | 2.3.1.8 | BC5387 or MetaCyc_GJEU_5379_MONOMER | -
ATP:acetate phosphotransferase | acetyl phosphate(2-) + ADP <=> acetate + ATP | intracellular | 2.7.2.1, 2.7.2.15 | BC4637 or MetaCyc_GJEU_4633_MONOMER | -
L-Cysteine:oxygen oxidoreductase | H(+) + 3-sulfino-L-alanine <=> dioxygen + L-cysteine zwitterion | intracellular | 1.13.11.20 | MetaCyc_GJEU_2617_MONOMER | -